Generated by homology with MetaCyc database (JunGeng/Microbiota-D3): purine nucleobases degradation II (anaerobic)
Organism: Bifidobacterium catenulatum DSM 16992 = JCM 1194 = LMG 11043
5 reactions and 4 genes.

reaction | equation | compartment | EC | gene rule | PMID
serine hydroxymethyltransferase;5,10-methylenetetrahydrofolate:glycine hydroxymethyltransferase | L-serine + H4PteGlun ⇌ glycine + (-)CH2H4folate + H2O | system | 2.1.2.1 | glyA | -
NADP-dependent methylene tetrahydrofolate dehydrogenase;NADP+-dependent methylenetetrahydrofolate dehydrogenase;NADP-dependent methylenetetrahydrofolate dehydrogenase;5,10-methylenetetrahydrofolate:NADP+ oxidoreductase | (-)CH2H4folate + NADP+ ⇌ 5-10-METHENYL-THF-GLU-N + NADPH | system | 1.5.1.5 | BBCT_RS03570 | -
methenyl tetrahydrofolate cyclohydrolase;methenyltetrahydrofolate cyclohydrolase;5,10-methenyltetrahydrofolate 5-hydrolase (decyclizing);5,10-methenyl-tetrahydropteroyl-[gamma-Glu] 5-hydrolase (decyclizing) | 5-10-METHENYL-THF-GLU-N + H2O ⇌ FORMYL-THF-GLU-N + H+ | system | 3.5.4.9 | BBCT_RS03570 | -
acetate kinase | acetate + ATP ⇌ acetyl phosphate + ADP | system | 2.7.2.1 | BBCT_RS03755 | -
phosphate acetyltransferase;phosphotransacetylase | acetyl-CoA + phosphate ⇌ acetyl phosphate + CoA | system | 2.3.1.8 | pta | -